One subsystem of agita_genomic (mishakula-group/Dechloromonas_agitata_GSM), a genome-scale metabolic model of an organism or community that the file does not name: 13 reactions and 1 gene.

reaction | equation | compartment | EC | gene rule | PMID
Adenosine 5'-monophosphate phosphohydrolase | H2O-c0 + AMP-c0 → Phosphate-c0 + Adenosine-c0 | cytosol | 3.1.3.5 | NZ_KI912532_1_2383182_2383916 | -
Cytidine-5'-monophosphate phosphohydrolase | H2O-c0 + CMP-c0 → Phosphate-c0 + Cytidine-c0 | cytosol | 3.1.3.5 | NZ_KI912532_1_2383182_2383916 | -
Uridine 5'-monophosphate phosphohydrolase | H2O-c0 + UMP-c0 → Phosphate-c0 + Uridine-c0 | cytosol | 3.1.3.5 | NZ_KI912532_1_2383182_2383916 | -
Inosine 5'-monophosphate phosphohydrolase | H2O-c0 + IMP-c0 → Phosphate-c0 + Inosine-c0 | cytosol | 3.1.3.5 | NZ_KI912532_1_2383182_2383916 | -
Guanosine 5'-monophosphate phosphohydrolase | H2O-c0 + GMP-c0 → Phosphate-c0 + Guanosine-c0 | cytosol | 3.1.3.5 | NZ_KI912532_1_2383182_2383916 | -
Thymidylate 5'-phosphohydrolase | H2O-c0 + dTMP-c0 → Phosphate-c0 + Thymidine-c0 | cytosol | 3.1.3.5 | NZ_KI912532_1_2383182_2383916 | -
2'-Deoxyguanosine 5'-monophosphate phosphohydrolase | H2O-c0 + dGMP-c0 → Phosphate-c0 + Deoxyguanosine-c0 | cytosol | 3.1.3.5 | NZ_KI912532_1_2383182_2383916 | -
2'-Deoxyadenosine 5'-monophosphate phosphohydrolase | H2O-c0 + dAMP-c0 → Phosphate-c0 + Deoxyadenosine-c0 | cytosol | 3.1.3.5 | NZ_KI912532_1_2383182_2383916 | -
2'-Deoxyuridine 5'-monophosphate phosphohydrolase | H2O-c0 + dUMP-c0 → Phosphate-c0 + Deoxyuridine-c0 | cytosol | 3.1.3.5 | NZ_KI912532_1_2383182_2383916 | -
Nicotinamide ribonucleotide phosphohydrolase | H2O-c0 + Nicotinamide ribonucleotide-c0 → Phosphate-c0 + N-Ribosylnicotinamide-c0 | cytosol | 3.1.3.5 | NZ_KI912532_1_2383182_2383916 | -
Xanthosine 5'-phosphate phosphohydrolase | H2O-c0 + XMP-c0 → Phosphate-c0 + Xanthosine-c0 | cytosol | 3.1.3.5 | NZ_KI912532_1_2383182_2383916 | -
Nicotinate D-ribonucleotide phosphohydrolase | H2O-c0 + Nicotinate ribonucleotide-c0 → Phosphate-c0 + Nicotinate D-ribonucleoside-c0 | cytosol | 3.1.3.5 | NZ_KI912532_1_2383182_2383916 | -
5'-nucleotidase (dIMP) | H2O-c0 + dIMP-c0 → Phosphate-c0 + Deoxyinosine-c0 | cytosol | 3.1.3.5 | NZ_KI912532_1_2383182_2383916 | -

Subsystem: guanosine nucleotides degradation II